BC05_53 (blhansen/GEM_method_review): Tryptophan metabolism
Organism: an organism or community that the file does not name
4 reactions and 10 genes.
The model file names no subsystems; reactions are grouped by the subsystem or pathway that their identifiers have in BiGG, VMH, KEGG or MetaCyc, so a group may be only a fragment of its pathway.

1. 3-hydroxyacyl-CoA dehydrogenase (acetoacetyl-CoA) (mitochondria), EC 1.1.1.35
   acetoacetyl-CoA(4-) + H+ + NADH(2-) <-> (S)-3-hydroxybutanoyl-CoA(4-) + NAD(1-)  (mitochondrion)
   Genes: HGNC:4799 or HGNC:4800 or (HGNC:4801 and HGNC:4803)

2. 3-hydroxyacyl-CoA dehydratase (3-hydroxybutanoyl-CoA) (mitochondria), EC 4.2.1.150, 4.2.1.17, 4.2.1.55
   (S)-3-hydroxybutanoyl-CoA(4-) <-> crotonoyl-CoA(4-) + H2O  (mitochondrion)
   Genes: HGNC:3151 or (HGNC:4801 and HGNC:4803) or HGNC:890

3. RE2443
   3-hydroxykynurenine-O-beta-D-glucoside + glutathionate(1-) <-> glutathionyl-3-hydroxykynurenine glucoside + H2O  (mitochondrion)
   Genes: HGNC:16906 or HGNC:4643 or HGNC:7061

4. 2-oxoadipate shuttle (cytosol/mitochondria)
   2-oxoadipate(2-) [cytoplasm] + 2-oxoglutarate(2-) [mitochondrion] <-> 2-oxoadipate(2-) [mitochondrion] + 2-oxoglutarate(2-) [cytoplasm]
   Genes: HGNC:14411